A KEGG organism pathway
Organism: Chryseobacterium sp. Y16C (Prokaryotes > Bacteria > Bacteroidota > Chryseobacterium)
Derived from the reference map by orthology, which does not show that the pathway is active here.
Only part of this genome's gene assignments is listed here.

[Reactions]
  Daidzin => Daidzein. Daidzin + H2O <=> Daidzein + beta-D-Glucose (R13051, EC 3.2.1.21). Catalysed by beta-glucosidase: bglX (MKS83_04815), MKS83_06470.
  Genistin => Genistein. Genistin + H2O <=> Genistein + beta-D-Glucose (R13052, EC 3.2.1.21). Catalysed by beta-glucosidase: bglX, MKS83_06470.
  Isoquercitrin => Quercetin. Isoquercitrin + H2O <=> Quercetin + beta-D-Glucose (R13065, EC 3.2.1.21). Catalysed by beta-glucosidase: bglX, MKS83_06470.
  Naringenin 7-O-beta-D-glucoside => Naringenin. Naringenin 7-O-beta-D-glucoside + H2O <=> Naringenin + beta-D-Glucose (R13081, EC 3.2.1.21). Catalysed by beta-glucosidase: bglX, MKS83_06470.

This pathway is Degradation of flavonoids - Chryseobacterium sp. Y16C.
KEGG pathway chrt00946
Class: Metabolism > Biosynthesis of other secondary metabolites
